Porphyrin and chlorophyll metabolism in Desulfitobacterium dichloroeliminans (strain LMG P-21439 / DCA1)
Subsystem of Path2Models BMID000000142243, a genome-scale metabolic model of Desulfitobacterium dichloroeliminans (strain LMG P-21439 / DCA1). It holds 41 reactions and 31 genes.
The model assigns no subsystems; reactions are grouped by the KEGG pathway of their KEGG reaction, so a group may be only a fragment of its pathway. Arrows are two-way because the pipeline did not curate directions.

- 4 H(+) + uroporphyrinogen I <=> 4 CO(2) + coproporphyrinogen I in the intracellular. Uroporphyrinogen I carboxy-lyase (EC 4.1.1.37), encoded by Desdi_0154 or Desdi_2549.
- 2 CO(2) + 2 5'-deoxyadenosine + protoporphyrinogen(2-) + 2 L-methionine zwitterion <=> 2 S-adenosyl-L-methionine + coproporphyrinogen III(4-) in the intracellular. coproporphyrinogen-III:S-adenosyl-L-methionine oxidoreductase(decarboxylating) (EC 1.3.99.22), encoded by Desdi_2506 or Desdi_3015.
- H(+) + 2 S-adenosyl-L-homocysteine + dihydrosirohydrochlorin <=> 2 S-adenosyl-L-methionine + uroporphyrinogen III(8-) in the intracellular. S-adenosyl-L-methionine:uroporphyrin-III C-methyltransferase (EC 2.1.1.107), encoded by Desdi_2317.
- H(+) + S-adenosyl-L-homocysteine + cobalt-factor III <=> S-adenosyl-L-methionine + cobalt-sirohydrochlorin in the intracellular. S-adenosyl-L-methionine:cobalt-factor-II C20-methyltransferase (EC 2.1.1.151), encoded by Desdi_1020.
- S-adenosyl-L-homocysteine + cobalt-precorrin 4 <=> S-adenosyl-L-methionine + cobalt-precorrin 3 in the intracellular. R05809 (EC 2.1.1.131), encoded by Desdi_1023.
- H(+) + S-adenosyl-L-homocysteine + cobalt-precorrin 5 <=> S-adenosyl-L-methionine + cobalt-precorrin 4 in the intracellular. cobalt-precorrin-4 methyltransferase (EC 2.1.1.133), encoded by Desdi_1021.
- H(+) + precorrin-3A(7-) + S-adenosyl-L-homocysteine <=> S-adenosyl-L-methionine + dihydrosirohydrochlorin in the intracellular. S-adenosyl-L-methionine:precorrin-4 C20-methyltransferase (EC 2.1.1.130), encoded by Desdi_1020.
- 2 H(+) + precorrin-4(8-) + S-adenosyl-L-homocysteine <=> precorrin-3B(7-) + S-adenosyl-L-methionine in the intracellular. S-adenosyl-L-methionine:precorrin-3B C17-methyltransferase (EC 2.1.1.131), encoded by Desdi_1023.
- H(+) + precorrin-5(8-) + S-adenosyl-L-homocysteine <=> precorrin-4(8-) + S-adenosyl-L-methionine in the intracellular. S-adenosyl-L-methionine:precorrin-4 C11 methyltransferase (EC 2.1.1.133), encoded by Desdi_1021.
- 2 H(+) + CO(2) + precorrin-8X(7-) + 2 S-adenosyl-L-homocysteine <=> 2 S-adenosyl-L-methionine + precorrin-6B in the intracellular. S-Adenosyl-L-methionine:1-precorrin-6Y C5,15-methyltransferase (C-12-decarboxylating) (EC 2.1.1.132), encoded by Desdi_1019.
- 2 H(+) + S-adenosyl-L-homocysteine + cobalt-precorrin-6A <=> S-adenosyl-L-methionine + Cobalt-precorrin 5B in the intracellular. S-adenosyl-L-methionine:cobalt-precorrin-5B (C1)-methyltransferase (EC 2.1.1.195), encoded by Desdi_0492 or Desdi_1018.
- H(+) + acetaldehyde + Cobalt-precorrin 5B <=> 2 H(+) + H2O + cobalt-precorrin 5 in the intracellular. cobalt-precorrin 5A acylhydrolase (EC 3.7.1.12), encoded by Desdi_1022.
- H(+) + H(+) + precorrin-6A + NADPH <=> NADP(+) + precorrin-6B in the intracellular. precorrin-6Y:NADP+ oxidoreductase (EC 1.3.1.54), encoded by Desdi_1024.
- H(+) + NADPH + L-glutamyl-tRNA(Glu) <=> (S)-4-amino-5-oxopentanoic acid zwitterion + NADP(+) + tRNA(Glu) in the intracellular. L-glutamate-semialdehyde: NADP+ oxidoreductase(L-glutamyl-tRNA(Glu)-forming) (EC 1.2.1.70), encoded by Desdi_2319.
- 5-aminolevulinate <=> (S)-4-amino-5-oxopentanoic acid zwitterion in the intracellular. (S)-4-Amino-5-oxopentanoate 4,5-aminomutase (EC 5.4.3.8), encoded by Desdi_2312.
- H(+) + cobalt-precorrin-6A + NADPH <=> NADP(+) + cobalt-dihydro-precorrin 6 in the intracellular. R05812 (EC 1.3.1.54), encoded by Desdi_1024.
- ATP + L-glutamate + tRNA(Glu) <=> diphosphate(3-) + AMP + L-glutamyl-tRNA(Glu) in the intracellular. L-glutamate:tRNA(Glu) ligase (AMP-forming) (EC 6.1.1.17, 6.1.1.24), encoded by Desdi_0409.
- H(+) + GTP + adenosylcobinamide phosphate(1-) <=> diphosphate(3-) + adenosylcobinamide-GDP in the intracellular. R05222 (EC 2.7.7.62), encoded by Desdi_2286.
- H(+) + GMP(3-) + adenosylcobalamin <=> adenosylcobinamide-GDP + alpha-ribazole in the intracellular. R05223 (EC 2.7.8.26), encoded by Desdi_2287.
- H(+) + NADH(2-) + sirohydrochlorin <=> NAD(+) + dihydrosirohydrochlorin in the intracellular. S-Adenosyl-L-methionine:uroporphyrin-III C-methyltransferase (EC 1.3.1.76, 2.1.1.107), encoded by Desdi_2320.
- 4 H(+) + uroporphyrinogen III(8-) <=> 4 CO(2) + coproporphyrinogen III(4-) in the intracellular. Uroporphyrinogen-III carboxy-lyase (EC 4.1.1.37), encoded by Desdi_0154 or Desdi_2549.
- H(+) + O-phosphonato-L-threonine(2-) <=> CO(2) + (R)-1-ammoniopropan-2-yl phosphate(1-) in the intracellular. L-threonine-O-3-phosphate carboxy-lyase (EC 4.1.1.81), encoded by Desdi_1032.
- H(+) + ADP + adenosylcobinamide phosphate(1-) + phosphate <=> (R)-1-ammoniopropan-2-yl phosphate(1-) + ATP + adenosylcobyrate in the intracellular. adenosylcobyric acid:(R)-1-aminopropan-2-yl phosphate ligase (EC 6.3.1.10), encoded by Desdi_1028.
- 4 H(+) + 4 ADP + adenosylcobyrate + 4 L-glutamate + 4 phosphate <=> adenosylcob(III)yrinate a,c-diamide + 4 H2O + 4 ATP + 4 L-glutamine zwitterion in the intracellular. R05225 (EC 6.3.5.10), encoded by Desdi_1027.
- H(+) + ATP + Cob(I)yrinate a,c diamide <=> adenosylcob(III)yrinate a,c-diamide + triphosphate(4-) in the intracellular. ATP:cob(I)yrinic acid-a,c-diamide Cobeta-adenosyltransferase (EC 2.5.1.17), encoded by Desdi_1030 or Desdi_2083.
- H(+) + cob(I)inamide + ATP <=> triphosphate(4-) + adenosylcobinamide in the intracellular. ATP:cobinamide Cobeta-adenosyltransferase (EC 2.5.1.17), encoded by Desdi_1030 or Desdi_2083.
- H(+) + ADP + adenosylcobinamide phosphate(1-) <=> ATP + adenosylcobinamide in the intracellular. R05221 (EC 2.7.1.156), encoded by Desdi_2286.
- H(+) + GTP + adenosylcobinamide <=> H(+) + GDP(2-) + adenosylcobinamide phosphate(1-) in the intracellular. R06558 (EC 2.7.1.156), encoded by Desdi_2286.
- H(+) + adenosylcobinamide + ADP + phosphate <=> (2R)-2-hydroxypropylammonium + ATP + adenosylcobyrate in the intracellular. adenosylcobyric acid:(R)-1-aminopropan-2-ol ligase (ADP-forming) (EC 6.3.1.10), encoded by Desdi_1028.
- H2O + adenosylcobinamide <=> (2R)-2-hydroxypropylammonium + adenosylcobyrate in the intracellular. adenosylcobinamide amidohydrolase (EC 3.5.1.90), encoded by Desdi_1028.
- 2 H2O + 2 ATP + 2 L-glutamine zwitterion + hydrogenobyrinate <=> 2 H(+) + 2 ADP + 2 L-glutamate + 2 phosphate + hydrogenobyrinate a,c-diamide in the intracellular. R05224 (EC 6.3.5.9), encoded by Desdi_0252 or Desdi_1029.
- 2 H(+) + 2 ADP + 2 L-glutamate + 2 phosphate + cob(II)yrinic acid a,c diamide(4-) <=> cob(II)yrinate(6-) + 2 H2O + 2 ATP + 2 L-glutamine zwitterion in the intracellular. cobyrinate:L-glutamine amido-ligase (ADP-forming) (EC 6.3.5.11), encoded by Desdi_0252 or Desdi_1029.
- cob(II)yrinate(6-) <=> cobalt-precorrin-8X in the intracellular. R05814 (EC 5.4.1.2), encoded by Desdi_1026.
- 2 H(+) + dioxygen + coproporphyrinogen III(4-) <=> 2 CO(2) + 2 H2O + protoporphyrinogen(2-) in the intracellular. Coproporphyrinogen:oxygen oxidoreductase(decarboxylating) (EC 1.3.3.3), encoded by Desdi_2506 or Desdi_3015.
- H2O + uroporphyrinogen III(8-) <=> preuroporphyrinogen(8-) in the intracellular. Hydroxymethylbilane hydro-lyase(cyclizing) (EC 4.2.1.75), encoded by Desdi_2317.
- H2O + 4 porphobilinogen(1-) <=> 4 NH4(+) + preuroporphyrinogen(8-) in the intracellular. porphobilinogen:(4-[2-carboxyethyl]-3-[carboxymethyl]pyrrol-2-yl)methyltransferase (hydrolysing) (EC 2.5.1.61, 4.2.1.24, 4.3.1.8), encoded by Desdi_2318.
- H(+) + 2 H2O + porphobilinogen(1-) <=> 2 5-aminolevulinate in the intracellular. 5-aminolevulinate hydro-lyase (adding 5-aminolevulinate and cyclizing; porphobilinogen-forming) (EC 4.2.1.24), encoded by Desdi_2315.
- H(+) + 2 H(+) + siroheme <=> Fe(2+) + sirohydrochlorin in the intracellular. S-Adenosyl-L-methionine:uroporphyrin-III C-methyltransferase (EC 4.99.1.4), encoded by Desdi_2320.
- H(+) + precorrin-8X(7-) <=> hydrogenobyrinate in the intracellular. Precorrin 8X 11,12-methylmutase (EC 5.4.1.2), encoded by Desdi_1026.
- H(+) + alpha-ribazole 5'-phosphate(2-) + nicotinate <=> 5,6-dimethylbenzimidazole + nicotinate beta-D-ribonucleotide in the intracellular. Nicotinate-nucleotide:dimethylbenzimidazole phospho-D-ribosyltransferase (EC 2.4.2.21), encoded by Desdi_2285.
- H(+) + O-phosphonato-L-threonine(2-) + ADP <=> L-threonine zwitterion + ATP in the intracellular. ATP:L-threonine O-phosphotransferase (EC 2.7.1.177), encoded by Desdi_1031.

Genes: Desdi_2506, Desdi_3015, Desdi_0154, Desdi_2549, Desdi_2317, Desdi_2318, Desdi_2315, Desdi_2312, Desdi_2319, Desdi_2320, Desdi_1020, Desdi_1023, Desdi_1021, Desdi_1024, Desdi_1026, Desdi_0252, Desdi_1029, Desdi_1030, Desdi_2083, Desdi_1027, Desdi_2286, Desdi_1032, Desdi_2287, Desdi_2285, Desdi_1028, Desdi_1019, Desdi_1022, Desdi_0492, Desdi_1018, Desdi_1031, Desdi_0409